One subsystem of Gut microbiome atlas model msp_0955, a genome-scale metabolic model of [Firmicutes] bacterium CAG:345 (metagenomic species pangenome msp_0955): 19 reactions.
The model file names no subsystems; reactions are grouped by the subsystem or pathway that their identifiers have in BiGG, VMH, KEGG or MetaCyc, so a group may be only a fragment of its pathway.

1. UDPglucose 4-epimerase, EC 5.1.3.2
   UDP-glucose ⇌ UDP-galactose  (cytosol)

2. UDPglucose:alpha-D-galactose-1-phosphate uridylyltransferase, EC 2.7.7.12
   UDP-glucose + D-Galactose 1-phosphate ⇌ UDP-galactose + Glucose-1-phosphate  (cytosol)

3. Galactosylglycerol galactohydrolase, EC 3.2.1.22
   H2O + Galactosylglycerol → Glycerol + Galactose  (cytosol)

4. ATP:D-galactose 1-phosphotransferase, EC 2.7.1.6
   ATP + Galactose → ADP + D-Galactose 1-phosphate  (cytosol)

5. 1-alpha-D-Galactosyl-myo-inositol galactohydrolase, EC 3.2.1.22
   H2O + Galactinol → Galactose + L-Inositol  (cytosol)

6. Epimelibiose galactohydrolase, EC 3.2.1.22
   H2O + Epimelibiose → Galactose + D-Mannose  (cytosol)

7. Melibiitol galactohydrolase, EC 3.2.1.22
   H2O + Melibiitol → Galactose + Sorbitol  (cytosol)

8. ATP:D-tagatose-6-phosphate 1-phosphotransferase, EC 2.7.1.11, 2.7.1.144, 2.7.1.145, 2.7.1.56
   ATP + D-Tagatose 6-phosphate → ADP + D-Tagatose 1,6-biphosphate  (cytosol)

9. ITP:D-Tagatose 6-phosphate 1-phosphotransferase, EC 2.7.1.11
   ITP + D-Tagatose 6-phosphate ⇌ IDP + D-Tagatose 1,6-biphosphate  (cytosol)

10. CTP:D-Tagatose 6-phosphate 1-phosphotransferase, EC 2.7.1.11
   CTP + D-Tagatose 6-phosphate → CDP + D-Tagatose 1,6-biphosphate  (cytosol)

11. UTP:D-Tagatose 6-phosphate 1-phosphotransferase, EC 2.7.1.11
   UTP + D-Tagatose 6-phosphate → UDP + D-Tagatose 1,6-biphosphate  (cytosol)

12. a-galactosidase (stachyose), EC 3.2.1.22
   H2O + Stachyose → Galactose + Melitose  (cytosol)

13. Raffinose galactohydrolase, EC 3.2.1.22
   H2O + Melitose → Sucrose + Galactose  (cytosol)

14. alpha-D-Glucoside glucohydrolase, EC 3.2.1.20, 3.2.1.26, 3.2.1.48
   H2O + Sucrose → D-Glucose + D-Fructose  (cytosol)

15. Raffinose fructohydrolase, EC 3.2.1.26
   H2O + Melitose → D-Fructose + Melibiose  (cytosol)

16. alpha-D-Glucoside glucohydrolase, EC 3.2.1.20, 3.2.1.22
   H2O + Melibiose → D-Glucose + Galactose  (cytosol)

17. Stachyose fructohydrolase, EC 3.2.1.26
   H2O + Stachyose → D-Fructose + Manninotriose  (cytosol)

18. rxn03838, EC 3.2.1.22
   H2O + Manninotriose → Galactose + Melibiose  (cytosol)

19. Protein-N(pai)-phosphohistidine:N-Acetyl-D-galactosamine, EC 2.7.1.69
   H+ + N-Acetyl-D-chondrosamine + Protein N-pros-phosphohistidine → N-Acetyl-D-galactosamine 6-phosphate + Protein histidine  (cytosol)

Subsystem: Galactose metabolism